# De Novo Triacylglycerol Biosynthesis TG(22:0/18:0/i-17:0) (SMP0102560, PW103600)

Organism: Mus musculus
Category: Metabolic

## Reactions
1. NADH + Dihydroxyacetone phosphate + Hydrogen Ion => NAD + Glycerol 3-phosphate; catalyst: Glycerol-3-phosphate dehydrogenase [NAD(+)], cytoplasmic (Gpd1)
2. Docosanoyl-CoA + Glycerol 3-phosphate => Coenzyme A + LPA(22:0/0:0); catalyst: Glycerol-3-phosphate acyltransferase 1, mitochondrial (Gpam)
3. Transport: LPA(22:0/0:0) [Mitochondrial Outer Membrane] => LPA(22:0/0:0) [Endoplasmic Reticulum Membrane]
4. Stearoyl-CoA + LPA(22:0/0:0) => Coenzyme A + PA(22:0/18:0); catalyst: 1-acyl-sn-glycerol-3-phosphate acyltransferase beta (Agpat2)
5. Water + PA(22:0/18:0) => DG(22:0/18:0/0:0) + Phosphate; catalyst: Phosphatidate phosphatase LPIN1 (Lpin1)
6. Isoheptadecanoyl-CoA + DG(22:0/18:0/0:0) => Coenzyme A + TG(22:0/18:0/i-17:0); catalyst: Diacylglycerol O-acyltransferase 1 (Dgat1)

## Linked pathways
Glycolysis via Dihydroxyacetone phosphate

## Proteins
Diacylglycerol O-acyltransferase 1 (Dgat1, Q9Z2A7); Glycerol-3-phosphate acyltransferase 1, mitochondrial (Gpam, Q61586); Phosphatidate phosphatase LPIN1 (Lpin1, Q91ZP3); 1-acyl-sn-glycerol-3-phosphate acyltransferase beta (Agpat2, Q8K3K7); Glycerol-3-phosphate dehydrogenase [NAD(+)], cytoplasmic (Gpd1, P13707)

## Metabolites
Coenzyme A; DG(22:0/18:0/0:0); Dihydroxyacetone phosphate; Docosanoyl-CoA; Glycerol 3-phosphate; Hydrogen Ion; Isoheptadecanoyl-CoA; LPA(22:0/0:0); NAD; NADH; PA(22:0/18:0); Phosphate; Stearoyl-CoA; TG(22:0/18:0/i-17:0); Water

## Summary
A triglyceride (TG, triacylglycerol, TAG, or triacylglyceride) is an ester derived from glycerol and three fatty acids. Triglycerides are the main constituents of body fat in humans and other animals, as well as vegetable fat. They are also present in the blood to enable the bidirectional transference of adipose fat and blood glucose from the liver, and are a major component of human skin oils (Wikipedia). De novo biosynthesis of triglycerides is also known as the phosphatidic acid pathway, and it is mainly associated with the liver and adipose tissue. All membrane-localized enzymes are coloured dark green in the image. First, dihydroxyacetone phosphate (or glycerone phosphate) from glycolysis is used by the cytosolic enzyme glycerol-3-phosphate dehydrogenase [NAD(+)] to synthesize sn-glycerol 3-phosphate. Second, the mitochondrial outer membrane enzyme glycerol-3-phosphate acyltransferase esterifies an acyl-group to the sn-1 position of sn-glycerol 3-phosphate to form 1-acyl-sn-glycerol 3-phosphate (lysophosphatidic acid or LPA). The next three steps are localized to the endoplasmic reticulum membrane. The enzyme 1-acyl-sn-glycerol-3-phosphate acyltransferase converts LPA into phosphatidic acid (1,2-diacyl-sn-glycerol 3-phosphate) by esterifying an acyl-group to the sn-2 position of the glycerol backbone. Next, magnesium-dependent phosphatidate phosphatase catalyzes the conversion of phosphatidic acid into diacylglycerol. Last, the enzyme diacylglycerol O-acyltransferase synthesizes triacylglycerol from diacylglycerol and a fatty acyl-CoA.